One subsystem of AGORA2 Streptococcus agalactiae CCUG 37737, a genome-scale metabolic model of Streptococcus agalactiae CCUG 37737, version 2.01: 470 reactions and 127 genes (part 1 of 3).

- 1-hydroxy S-ibuprofen-glucuronide [extracellular space] + H+ [extracellular space] → 1-hydroxy S-ibuprofen-glucuronide [cytosol] + H+ [cytosol]. Glucuronate transport in via proton symport (in),1-hydroxy S-ibuprofen-glucuronide, no gene assigned.
- 1-hydroxy S-ibuprofen [cytosol] → 1-hydroxy S-ibuprofen [extracellular space]. beta-glucuronidase reaction product export,1-hydroxy S-ibuprofen, no gene assigned.
- 1-OH-midazolam-glucuronide [extracellular space] + H+ [extracellular space] → 1-OH-midazolam-glucuronide [cytosol] + H+ [cytosol]. Glucuronate transport in via proton symport 1-OH-midazolam-glucuronide, no gene assigned.
- 1-OH-midazolam [cytosol] → 1-OH-midazolam [extracellular space]. beta-glucuronidase reaction product export 1-OH-midazolam, no gene assigned.
- 2-hydroxy-atorvastatin-acyl-glucuronide [extracellular space] + H+ [extracellular space] → 2-hydroxy-atorvastatin-acyl-glucuronide [cytosol] + H+ [cytosol]. Glucuronate transport in via proton symport 2-hydroxy-atorvastatin-acyl-glucuronide, no gene assigned.
- 2-hydroxy-atorvastatin-acid / ortho-hydroxy-atorvastatin acid [cytosol] → 2-hydroxy-atorvastatin-acid / ortho-hydroxy-atorvastatin acid [extracellular space]. beta-glucuronidase reaction product export 2-hydroxy-atorvastatin-acid / ortho-hydroxy-atorvastatin acid, no gene assigned.
- 2-hydroxy-atorvastatin-lactone-glucuronide [extracellular space] + H+ [extracellular space] → 2-hydroxy-atorvastatin-lactone-glucuronide [cytosol] + H+ [cytosol]. Glucuronate transport in via proton symport 2-hydroxy-atorvastatin-lactone-glucuronide, no gene assigned.
- 2-hydroxy-atorvastatin-lactone / ortho-hydroxy-atorvastatin lactone [cytosol] → 2-hydroxy-atorvastatin-lactone / ortho-hydroxy-atorvastatin lactone [extracellular space]. beta-glucuronidase reaction product export 2-hydroxy-atorvastatin-lactone / ortho-hydroxy-atorvastatin lactone, no gene assigned.
- 2-hydroxy S-ibuprofen-glucuronide [extracellular space] + H+ [extracellular space] → 2-hydroxy S-ibuprofen-glucuronide [cytosol] + H+ [cytosol]. Glucuronate transport in via proton symport (in),2-hydroxy S-ibuprofen-glucuronide, no gene assigned.
- 2-hydroxy-S-ibuprofen [cytosol] → 2-hydroxy-S-ibuprofen [extracellular space]. beta-glucuronidase reaction product export,2-hydroxy-S-ibuprofen, no gene assigned.
- 2-Hydroxy Carbamazepine Glucuronide [extracellular space] + H+ [extracellular space] → 2-Hydroxy Carbamazepine Glucuronide [cytosol] + H+ [cytosol]. Glucuronate transport in via proton symport 2-Hydroxy Carbamazepine Glucuronide, no gene assigned.
- 2-Hydroxycarbamazepine [cytosol] → 2-Hydroxycarbamazepine [extracellular space]. beta-glucuronidase reaction product export 2-Hydroxycarbamazepine, no gene assigned.
- 2-Hydroxymetronidazole Glucuronide [extracellular space] + H+ [extracellular space] → 2-Hydroxymetronidazole Glucuronide [cytosol] + H+ [cytosol]. Glucuronate transport in via proton symport 2-Hydroxymetronidazole Glucuronide, no gene assigned.
- 2-Hydroxymetronidazole [cytosol] → 2-Hydroxymetronidazole [extracellular space]. beta-glucuronidase reaction product export 2-Hydroxymetronidazole, no gene assigned.
- 3-hydroxy S-ibuprofen-glucuronide [extracellular space] + H+ [extracellular space] → 3-hydroxy S-ibuprofen-glucuronide [cytosol] + H+ [cytosol]. Glucuronate transport in via proton symport (in),3-hydroxy S-ibuprofen-glucuronide, no gene assigned.
- 3-hydroxy S-ibuprofen [cytosol] → 3-hydroxy S-ibuprofen [extracellular space]. beta-glucuronidase reaction product export,3-hydroxy S-ibuprofen, no gene assigned.
- 3-methoxy-acetaminophen [cytosol] → 3-methoxy-acetaminophen [extracellular space]. beta-glucuronidase reaction product export 3-methoxy-acetaminophen, no gene assigned.
- 3-Hydroxy Carbamazepine Glucuronide [extracellular space] + H+ [extracellular space] → 3-Hydroxy Carbamazepine Glucuronide [cytosol] + H+ [cytosol]. Glucuronate transport in via proton symport 3-Hydroxy Carbamazepine Glucuronide, no gene assigned.
- 3-Hydroxycarbamazepine [cytosol] → 3-Hydroxycarbamazepine [extracellular space]. beta-glucuronidase reaction product export 3-Hydroxycarbamazepine, no gene assigned.
- 3-Hydroxydesloratadine Glucuronide [extracellular space] + H+ [extracellular space] → 3-Hydroxydesloratadine Glucuronide [cytosol] + H+ [cytosol]. Glucuronate transport in via proton symport 3-Hydroxydesloratadine Glucuronide, no gene assigned.
- 3-Hydroxydesloratadine [cytosol] → 3-Hydroxydesloratadine [extracellular space]. beta-glucuronidase reaction product export 3-Hydroxydesloratadine, no gene assigned.
- 3-Hydroxy N-Desethylamiodarone Glucuronide (3-Hydroxy_MDEA_Glc) (M15) [extracellular space] + H+ [extracellular space] → 3-Hydroxy N-Desethylamiodarone Glucuronide (3-Hydroxy_MDEA_Glc) (M15) [cytosol] + H+ [cytosol]. Glucuronate transport in via proton symport 3-Hydroxy N-Desethylamiodarone Glucuronide (3-Hydroxy_MDEA_Glc) (M15), no gene assigned.
- 3-Hydroxy N-Desethylamiodarone (3-Hydroxy_MDEA) (M8) [cytosol] → 3-Hydroxy N-Desethylamiodarone (3-Hydroxy_MDEA) (M8) [extracellular space]. beta-glucuronidase reaction product export 3-Hydroxy N-Desethylamiodarone (3-Hydroxy_MDEA) (M8), no gene assigned.
- 3-Hydroxymorphinan O-Glucuronide [extracellular space] + H+ [extracellular space] → 3-Hydroxymorphinan O-Glucuronide [cytosol] + H+ [cytosol]. Glucuronate transport in via proton symport 3-Hydroxymorphinan O-Glucuronide, no gene assigned.
- 3-Hydroxymorphinan [cytosol] → 3-Hydroxymorphinan [extracellular space]. beta-glucuronidase reaction product export 3-Hydroxymorphinan, no gene assigned.
- 4-Dehydroxytempol 1-O-Glucuronide [extracellular space] + H+ [extracellular space] → 4-Dehydroxytempol 1-O-Glucuronide [cytosol] + H+ [cytosol]. Glucuronate transport in via proton symport 4-Dehydroxytempol 1-O-Glucuronide, no gene assigned.
- 4-Dehydroxytempol [cytosol] → 4-Dehydroxytempol [extracellular space]. beta-glucuronidase reaction product export 4-Dehydroxytempol, no gene assigned.
- 4-OH-midazolam-glucuronide [extracellular space] + H+ [extracellular space] → 4-OH-midazolam-glucuronide [cytosol] + H+ [cytosol]. Glucuronate transport in via proton symport 4-OH-midazolam-glucuronide, no gene assigned.
- 4-OH-midazolam [cytosol] → 4-OH-midazolam [extracellular space]. beta-glucuronidase reaction product export 4-OH-midazolam, no gene assigned.
- 4-Hydroxydiclofenac Glucuronide [extracellular space] + H+ [extracellular space] → 4-Hydroxydiclofenac Glucuronide [cytosol] + H+ [cytosol]. Glucuronate transport in via proton symport 4-Hydroxydiclofenac Glucuronide, no gene assigned.
- 4-Hydroxydiclofenac [cytosol] → 4-Hydroxydiclofenac [extracellular space]. beta-glucuronidase reaction product export 4-Hydroxydiclofenac, no gene assigned.
- 4-Hydroxybenzyl Ketoprofen Glucuronide [extracellular space] + H+ [extracellular space] → 4-Hydroxybenzyl Ketoprofen Glucuronide [cytosol] + H+ [cytosol]. Glucuronate transport in via proton symport 4-Hydroxybenzyl Ketoprofen Glucuronide, no gene assigned.
- 4-Hydroxybenzyl Ketoprofen [cytosol] → 4-Hydroxybenzyl Ketoprofen [extracellular space]. beta-glucuronidase reaction product export 4-Hydroxybenzyl Ketoprofen, no gene assigned.
- 4-Hydroxy Levamisole Glucuronide [extracellular space] + H+ [extracellular space] → 4-Hydroxy Levamisole Glucuronide [cytosol] + H+ [cytosol]. Glucuronate transport in via proton symport 4-Hydroxy Levamisole Glucuronide, no gene assigned.
- 4-Hydroxy Levamisole (M1) [cytosol] → 4-Hydroxy Levamisole (M1) [extracellular space]. beta-glucuronidase reaction product export 4-Hydroxy Levamisole (M1), no gene assigned.
- 4-Hydroxymethamphetamine Glucuronide [extracellular space] + H+ [extracellular space] → 4-Hydroxymethamphetamine Glucuronide [cytosol] + H+ [cytosol]. Glucuronate transport in via proton symport 4-Hydroxymethamphetamine Glucuronide, no gene assigned.
- 4-Hydroxymethamphetamine [cytosol] → 4-Hydroxymethamphetamine [extracellular space]. beta-glucuronidase reaction product export 4-Hydroxymethamphetamine, no gene assigned.
- 4-Hydroxypropranolol Glucuronide [extracellular space] + H+ [extracellular space] → 4-Hydroxypropranolol Glucuronide [cytosol] + H+ [cytosol]. Glucuronate transport in via proton symport 4-Hydroxypropranolol Glucuronide, no gene assigned.
- 4-Hydroxypropanolol [cytosol] → 4-Hydroxypropanolol [extracellular space]. beta-glucuronidase reaction product export 4-Hydroxypropanolol, no gene assigned.
- 4-Hydroxy Triazolam Glucuronide [extracellular space] + H+ [extracellular space] → 4-Hydroxy Triazolam Glucuronide [cytosol] + H+ [cytosol]. Glucuronate transport in via proton symport 4-Hydroxy Triazolam Glucuronide, no gene assigned.
- 4-Hydroxytriazolam [cytosol] → 4-Hydroxytriazolam [extracellular space]. beta-glucuronidase reaction product export 4-Hydroxytriazolam, no gene assigned.
- 4-Hydroxyvoriconazole Glucuronide [extracellular space] + H+ [extracellular space] → 4-Hydroxyvoriconazole Glucuronide [cytosol] + H+ [cytosol]. Glucuronate transport in via proton symport 4-Hydroxyvoriconazole Glucuronide, no gene assigned.
- 4-Hydroxyvoriconazole [cytosol] → 4-Hydroxyvoriconazole [extracellular space]. beta-glucuronidase reaction product export 4-Hydroxyvoriconazole, no gene assigned.
- 5-hydroxy-fluvastatin-glucuronide [extracellular space] + H+ [extracellular space] → 5-hydroxy-fluvastatin-glucuronide [cytosol] + H+ [cytosol]. Glucuronate transport in via proton symport 5-hydroxy-fluvastatin-glucuronide, no gene assigned.
- 5-hydroxy-fluvastatin [cytosol] → 5-hydroxy-fluvastatin [extracellular space]. beta-glucuronidase reaction product export 5-hydroxy-fluvastatin, no gene assigned.
- 5-Hydroxy-Sulfapyridine-O-Glucuronide [extracellular space] + H+ [extracellular space] → 5-Hydroxy-Sulfapyridine-O-Glucuronide [cytosol] + H+ [cytosol]. Glucuronate transport in via proton symport 5-Hydroxy-Sulfapyridine-O-Glucuronide, no gene assigned.
- 5-Hydroxy-Sulfapyridine [cytosol] → 5-Hydroxy-Sulfapyridine [extracellular space]. beta-glucuronidase reaction product export 5-Hydroxy-Sulfapyridine, no gene assigned.
- 6-beta-OH-gliclazide-glucuronide [extracellular space] + H+ [extracellular space] → 6-beta-OH-gliclazide-glucuronide [cytosol] + H+ [cytosol]. Glucuronate transport in via proton symport 6-beta-OH-gliclazide-glucuronide, no gene assigned.
- 6-beta-OH-gliclazide [cytosol] → 6-beta-OH-gliclazide [extracellular space]. beta-glucuronidase reaction product export 6-beta-OH-gliclazide, no gene assigned.
- 6-hydroxy-fluvastatin-glucuronide [extracellular space] + H+ [extracellular space] → 6-hydroxy-fluvastatin-glucuronide [cytosol] + H+ [cytosol]. Glucuronate transport in via proton symport 6-hydroxy-fluvastatin-glucuronide, no gene assigned.
- 6-hydroxy-fluvastatin [cytosol] → 6-hydroxy-fluvastatin [extracellular space]. beta-glucuronidase reaction product export 6-hydroxy-fluvastatin, no gene assigned.
- 7-beta-OH-gliclazide-glucuronide [extracellular space] + H+ [extracellular space] → 7-beta-OH-gliclazide-glucuronide [cytosol] + H+ [cytosol]. Glucuronate transport in via proton symport (in),7-beta-OH-gliclazide-glucuronide, no gene assigned.
- 7-beta-OH-gliclazide [cytosol] → 7-beta-OH-gliclazide [extracellular space]. beta-glucuronidase reaction product export,7-beta-OH-gliclazide, no gene assigned.
- 7-hydroxy-Efavirenz Glucuronide [extracellular space] + H+ [extracellular space] → 7-hydroxy-Efavirenz Glucuronide [cytosol] + H+ [cytosol]. Glucuronate transport in via proton symport 7-hydroxy-Efavirenz Glucuronide, no gene assigned.
- 7-hydroxy-Efavirenz [cytosol] → 7-hydroxy-Efavirenz [extracellular space]. beta-glucuronidase reaction product export 7-hydroxy-Efavirenz, no gene assigned.
- 8,14-Dihydroxyefavirenz Glucuronide [extracellular space] + H+ [extracellular space] → 8,14-Dihydroxyefavirenz Glucuronide [cytosol] + H+ [cytosol]. Glucuronate transport in via proton symport 8 14-Dihydroxyefavirenz Glucuronide, no gene assigned.
- 8,14-Dihydroxyefavirenz [cytosol] → 8,14-Dihydroxyefavirenz [extracellular space]. beta-glucuronidase reaction product export 8 14-Dihydroxyefavirenz, no gene assigned.
- 8-hydroxy-Efavirenz Glucuronide [extracellular space] + H+ [extracellular space] → 8-hydroxy-Efavirenz Glucuronide [cytosol] + H+ [cytosol]. Glucuronate transport in via proton symport 8-hydroxy-Efavirenz Glucuronide, no gene assigned.
- 8-hydroxy-Efavirenz [cytosol] → 8-hydroxy-Efavirenz [extracellular space]. beta-glucuronidase reaction product export 8-hydroxy-Efavirenz, no gene assigned.
- Acetaldehyde [extracellular space] ⇌ Acetaldehyde [cytosol]. Acetaldehyde Reversible Transport, no gene assigned.
- N-acetyl-D-glucosamine [extracellular space] + H+ [extracellular space] → N-acetyl-D-glucosamine [cytosol] + H+ [cytosol]. N-acetylglucosamine transport via proton symport irreversible, no gene assigned.
- N-acetyl-D-glucosamine [extracellular space] + Phosphoenolpyruvate [cytosol] → N-acetyl-D-glucosamine 6-phosphate(2-) [cytosol] + Pyruvate [cytosol]. N-Acetyl-D-glucosamine transport via PEP:Pyr PTS (EC 2.7.1.69), encoded by unknown genes and SAG0060_RS112815.
- Acetaminophen glucuronide [extracellular space] + H+ [extracellular space] → Acetaminophen glucuronide [cytosol] + H+ [cytosol]. Glucuronate transport in via proton symport Acetaminophen glucuronide, no gene assigned.
- Acetaminophen Glucuronide [extracellular space] + H+ [extracellular space] → Acetaminophen Glucuronide [cytosol] + H+ [cytosol]. Glucuronate transport in via proton symport Acetaminophen Glucuronide, no gene assigned.
- acetaminophen/ paracetamol [cytosol] → acetaminophen/ paracetamol [extracellular space]. beta-glucuronidase reaction product export Acetaminophen, no gene assigned.
- N-acetylneuraminate [extracellular space] + ATP [cytosol] + H2O [cytosol] → N-acetylneuraminate [cytosol] + ADP [cytosol] + H+ [cytosol] + phosphate [cytosol]. N-acetylneuraminic acid uptake via ABC transporter, no gene assigned.
- (R)-Acetoin [extracellular space] ⇌ (R)-Acetoin [cytosol]. R acetoin diffusion, no gene assigned.
- Acetyl 4-Aminobenzoylglycine Glucuronide [extracellular space] + H+ [extracellular space] → Acetyl 4-Aminobenzoylglycine Glucuronide [cytosol] + H+ [cytosol]. Glucuronate transport in via proton symport Acetyl 4-Aminobenzoylglycine Glucuronide, no gene assigned.
- Acetyl 4-Aminobenzoylglycine [cytosol] → Acetyl 4-Aminobenzoylglycine [extracellular space]. beta-glucuronidase reaction product export Acetyl 4-Aminobenzoylglycine, no gene assigned.
- Acetate [extracellular space] ⇌ Acetate [cytosol]. acetate transporter, no gene assigned.
- Adenosylcobalamin [extracellular space] + ATP [cytosol] + H2O [cytosol] → Adenosylcobalamin [cytosol] + ADP [cytosol] + H+ [cytosol] + phosphate [cytosol]. Adenosylcobalamin transport via ABC system, encoded by 1154811.3.2000_58.peg.
- L-alanyl-L-aspartate [extracellular space] + ATP [cytosol] + H2O [cytosol] → ADP [cytosol] + L-alanyl-L-aspartate [cytosol] + H+ [cytosol] + phosphate [cytosol]. L-alanyl-L-aspartate transport via ABC system, encoded by SAG0060_RS116260 or (SAG0060_RS114420 or SAG0060_RS116270) or (SAG0060_RS116265 or SAG0060_RS114415) or (SAG0060_RS120925 or SAG0060_RS116280).
- L-alanyl-L-glutamine [extracellular space] + ATP [cytosol] + H2O [cytosol] → ADP [cytosol] + L-alanyl-L-glutamine [cytosol] + H+ [cytosol] + phosphate [cytosol]. L-alanyl-L-glutamine transport via ABC system, encoded by SAG0060_RS116260 or (SAG0060_RS116270 or SAG0060_RS114420) or (SAG0060_RS114415 or SAG0060_RS116265) or (SAG0060_RS116280 or SAG0060_RS120925).
- L-alanyl-L-glutamate [extracellular space] + ATP [cytosol] + H2O [cytosol] → ADP [cytosol] + L-alanyl-L-glutamate [cytosol] + H+ [cytosol] + phosphate [cytosol]. L-alanyl-L-glutamate transport via ABC system, encoded by SAG0060_RS116260 or (SAG0060_RS114420 or SAG0060_RS116270) or (SAG0060_RS114415 or SAG0060_RS116265) or (SAG0060_RS120925 or SAG0060_RS116280).
- L-alanylglycine [extracellular space] + ATP [cytosol] + H2O [cytosol] → ADP [cytosol] + L-alanylglycine [cytosol] + H+ [cytosol] + phosphate [cytosol]. L-alanylglycine transport via ABC system, encoded by SAG0060_RS116260 or (SAG0060_RS114420 or SAG0060_RS116270) or (SAG0060_RS116265 or SAG0060_RS114415) or (SAG0060_RS116280 or SAG0060_RS120925).
- L-alanyl-L-histidine [extracellular space] + ATP [cytosol] + H2O [cytosol] → ADP [cytosol] + L-alanyl-L-histidine [cytosol] + H+ [cytosol] + phosphate [cytosol]. L-alanyl-L-histidine transport via ABC system, encoded by SAG0060_RS116260 or (SAG0060_RS114420 or SAG0060_RS116270) or (SAG0060_RS116265 or SAG0060_RS114415) or (SAG0060_RS120925 or SAG0060_RS116280).
- L-alanyl-L-leucine [extracellular space] + ATP [cytosol] + H2O [cytosol] → ADP [cytosol] + L-alanyl-L-leucine [cytosol] + H+ [cytosol] + phosphate [cytosol]. L-alanyl-L-leucine transport via ABC system, encoded by SAG0060_RS116260 or (SAG0060_RS114420 or SAG0060_RS116270) or (SAG0060_RS116265 or SAG0060_RS114415) or (SAG0060_RS116280 or SAG0060_RS120925).
- L-alanyl-L-threonine [extracellular space] + ATP [cytosol] + H2O [cytosol] → ADP [cytosol] + L-alanyl-L-threonine [cytosol] + H+ [cytosol] + phosphate [cytosol]. L-alanyl-L-threonine transport via ABC system, encoded by SAG0060_RS116260 or (SAG0060_RS114420 or SAG0060_RS116270) or (SAG0060_RS116265 or SAG0060_RS114415) or (SAG0060_RS116280 or SAG0060_RS120925).
- L-alanine [extracellular space] + H+ [extracellular space] ⇌ L-alanine [cytosol] + H+ [cytosol]. L-Alanine Reversible Transport via Proton Symport, no gene assigned.
- 4-Hydroxyalprazolam Glucuronide [extracellular space] + H+ [extracellular space] → 4-Hydroxyalprazolam Glucuronide [cytosol] + H+ [cytosol]. Glucuronate transport in via proton symport 4-Hydroxyalprazolam Glucuronide, no gene assigned.
- 4-Hydroxyalprazolam [cytosol] → 4-Hydroxyalprazolam [extracellular space]. beta-glucuronidase reaction product export 4-Hydroxyalprazolam, no gene assigned.
- Alpha-Hydroxyalprazolam Glucuronide [extracellular space] + H+ [extracellular space] → Alpha-Hydroxyalprazolam Glucuronide [cytosol] + H+ [cytosol]. Glucuronate transport in via proton symport Alpha-Hydroxyalprazolam Glucuronide, no gene assigned.
- Alpha-Hydroxyalprazolam [cytosol] → Alpha-Hydroxyalprazolam [extracellular space]. beta-glucuronidase reaction product export Alpha-Hydroxyalprazolam, no gene assigned.
- Desmethylalfentanil Glucuronide (AM14 Glucuronide) [extracellular space] + H+ [extracellular space] → Desmethylalfentanil Glucuronide (AM14 Glucuronide) [cytosol] + H+ [cytosol]. Glucuronate transport in via proton symport Desmethylalfentanil Glucuronide (AM14 Glucuronide), no gene assigned.
- Desmethylalfentanil (AM14) [cytosol] → Desmethylalfentanil (AM14) [extracellular space]. beta-glucuronidase reaction product export Desmethylalfentanil (AM14), no gene assigned.
- AM1c (cyclosporine) [cytosol] → AM1c (cyclosporine) [extracellular space]. beta-glucuronidase reaction product export AM1c (cyclosporine), no gene assigned.
- AM1c-glucuronide (cyclosporine) [extracellular space] + H+ [extracellular space] → AM1c-glucuronide (cyclosporine) [cytosol] + H+ [cytosol]. Glucuronate transport in via proton symport AM1c-glucuronide (cyclosporine), no gene assigned.
- N-(4-Hydroxyphenyl)Propanamide Glucuronide (AM5 Glucuronide) [extracellular space] + H+ [extracellular space] → N-(4-Hydroxyphenyl)Propanamide Glucuronide (AM5 Glucuronide) [cytosol] + H+ [cytosol]. Glucuronate transport in via proton symport N-(4-Hydroxyphenyl)Propanamide Glucuronide (AM5 Glucuronide), no gene assigned.
- N-(4-Hydroxyphenyl)Propanamide (AM5) [cytosol] → N-(4-Hydroxyphenyl)Propanamide (AM5) [extracellular space]. beta-glucuronidase reaction product export N-(4-Hydroxyphenyl)Propanamide (AM5), no gene assigned.
- Desmethylnoralfentanil Glucuronide (AM6 Glucuronide) [extracellular space] + H+ [extracellular space] → Desmethylnoralfentanil Glucuronide (AM6 Glucuronide) [cytosol] + H+ [cytosol]. Glucuronate transport in via proton symport Desmethylnoralfentanil Glucuronide (AM6 Glucuronide), no gene assigned.
- Desmethylnoralfentanil (AM6) [cytosol] → Desmethylnoralfentanil (AM6) [extracellular space]. beta-glucuronidase reaction product export Desmethylnoralfentanil (AM6), no gene assigned.
- Carboxylamiodarone Glucuronide (M19) [extracellular space] + H+ [extracellular space] → Carboxylamiodarone Glucuronide (M19) [cytosol] + H+ [cytosol]. Glucuronate transport in via proton symport Carboxylamiodarone Glucuronide (M19), no gene assigned.
- Carboxylamiodarone (M12) [cytosol] → Carboxylamiodarone (M12) [extracellular space]. beta-glucuronidase reaction product export Carboxylamiodarone (M12), no gene assigned.
- Amiodarone Glucuronide (M16) [extracellular space] + H+ [extracellular space] → Amiodarone Glucuronide (M16) [cytosol] + H+ [cytosol]. Glucuronate transport in via proton symport Amiodarone Glucuronide (M16), no gene assigned.
- Amiodarone [cytosol] → Amiodarone [extracellular space]. beta-glucuronidase reaction product export Amiodarone, no gene assigned.
- Amantadine M6 Glucuronide [extracellular space] + H+ [extracellular space] → Amantadine M6 Glucuronide [cytosol] + H+ [cytosol]. Glucuronate transport in via proton symport Amantadine M6 Glucuronide, no gene assigned.
- Oxidation Product Of M3 M6 [cytosol] → Oxidation Product Of M3 M6 [extracellular space]. beta-glucuronidase reaction product export Oxidation Product Of M3 M6, no gene assigned.
- 4-Aminobenzoylglycine Glucuronide [extracellular space] + H+ [extracellular space] → 4-Aminobenzoylglycine Glucuronide [cytosol] + H+ [cytosol]. Glucuronate transport in via proton symport 4-Aminobenzoylglycine Glucuronide, no gene assigned.
- 4-Aminobenzoylglycine [cytosol] → 4-Aminobenzoylglycine [extracellular space]. beta-glucuronidase reaction product export 4-Aminobenzoylglycine, no gene assigned.
- Arbutin [extracellular space] + Phosphoenolpyruvate [cytosol] → Arbutin 6-phosphate [cytosol] + Pyruvate [cytosol]. arbutin transport via PEP:Pyr PTS, encoded by unknown gene and (SAG0060_RS118905 or SAG0060_RS112660) and SAG0060_RS112815 and (SAG0060_RS112660 or SAG0060_RS118905) and (SAG0060_RS118905 or SAG0060_RS112660).
- L-arabinose [extracellular space] + ATP [cytosol] + H2O [cytosol] → ADP [cytosol] + L-arabinose [cytosol] + H+ [cytosol] + phosphate [cytosol]. L-arabinose transport via ABC system (EC 3.6.3.17), encoded by SAG0060_RS115445.
- L-arginine [extracellular space] + ATP [cytosol] + H2O [cytosol] → ADP [cytosol] + L-arginine [cytosol] + H+ [cytosol] + phosphate [cytosol]. L-arginine transport via ABC system (EC 3.6.3.21), encoded by 1154811.3.1208_30.peg.
- L-arginine [extracellular space] + Ornithine [cytosol] ⇌ L-arginine [cytosol] + Ornithine [extracellular space]. Y+Lat2 Utilized Transport, encoded by 1154811.3.1093.peg or 1154811.3.1135.peg.
- L-arginine [extracellular space] + H+ [extracellular space] → L-arginine [cytosol] + H+ [cytosol]. L arginine transport in via proton symport, no gene assigned.
- Arsenobetaine [extracellular space] + ATP [cytosol] + H2O [cytosol] → ADP [cytosol] + Arsenobetaine [cytosol] + H+ [cytosol] + phosphate [cytosol]. arsenobetaine transport in via ABC system, encoded by SAG0060_RS115820 and SAG0060_RS115820 and SAG0060_RS115815.
- Arsenobetaine [extracellular space] + H+ [extracellular space] ⇌ Arsenobetaine [cytosol] + H+ [cytosol]. arsenobetaine transport in via proton symport, encoded by SAG0060_RS115975.
- L-asparagine [extracellular space] + H+ [extracellular space] ⇌ L-asparagine [cytosol] + H+ [cytosol]. L-asparagine reversible transport via proton symport, no gene assigned.
- L-aspartate [extracellular space] + H+ [extracellular space] ⇌ L-aspartate [cytosol] + H+ [cytosol]. L-aspartate reversible transport via proton symport, no gene assigned.
- atorvastatin-acid [cytosol] → atorvastatin-acid [extracellular space]. beta-glucuronidase reaction product export atorvastatin-acid, no gene assigned.
- atorvastatin-acyl-glucuronide / G2 [extracellular space] + H+ [extracellular space] → atorvastatin-acyl-glucuronide / G2 [cytosol] + H+ [cytosol]. Glucuronate transport in via proton symport atorvastatin-acyl-glucuronide / G2, no gene assigned.
- atorvastatin-ether-glucuronide -G1 [extracellular space] + H+ [extracellular space] → atorvastatin-ether-glucuronide -G1 [cytosol] + H+ [cytosol]. Glucuronate transport in via proton symport atorvastatin-ether-glucuronide -G1, no gene assigned.
- atorvastatin-lactone-ether-glucuronide / G3 [extracellular space] + H+ [extracellular space] → atorvastatin-lactone-ether-glucuronide / G3 [cytosol] + H+ [cytosol]. Glucuronate transport in via proton symport atorvastatin-lactone-ether-glucuronide / G3, no gene assigned.
- atorvastatin-lactone [cytosol] → atorvastatin-lactone [extracellular space]. beta-glucuronidase reaction product export atorvastatin-lactone, no gene assigned.
- Bis-(P-Hydroxy-Phenyl)-Pyridyl-2-Methane Glucuronide [extracellular space] + H+ [extracellular space] → Bis-(P-Hydroxy-Phenyl)-Pyridyl-2-Methane Glucuronide [cytosol] + H+ [cytosol]. Glucuronate transport in via proton symport Bis-(P-Hydroxy-Phenyl)-Pyridyl-2-Methane Glucuronide, no gene assigned.
- (Bis-(P-Hydroxyphenyl)-Pyridyl-2-Methane [cytosol] → (Bis-(P-Hydroxyphenyl)-Pyridyl-2-Methane [extracellular space]. beta-glucuronidase reaction product export (Bis-(P-Hydroxyphenyl)-Pyridyl-2-Methane, no gene assigned.
- BILR 355 [cytosol] → BILR 355 [extracellular space]. beta-glucuronidase reaction product export BILR 355, no gene assigned.
- BILR M10 [extracellular space] + H+ [extracellular space] → BILR M10 [cytosol] + H+ [cytosol]. Glucuronate transport in via proton symport BILR M10, no gene assigned.
- BILR M12 [extracellular space] + H+ [extracellular space] → BILR M12 [cytosol] + H+ [cytosol]. Glucuronate transport in via proton symport BILR M12, no gene assigned.
- BILR M14 [cytosol] → BILR M14 [extracellular space]. beta-glucuronidase reaction product export BILR M14, no gene assigned.
- BILR M15 [extracellular space] + H+ [extracellular space] → BILR M15 [cytosol] + H+ [cytosol]. Glucuronate transport in via proton symport BILR M15, no gene assigned.
- BILR M16 [extracellular space] + H+ [extracellular space] → BILR M16 [cytosol] + H+ [cytosol]. Glucuronate transport in via proton symport BILR M16, no gene assigned.
- BILR M7 [cytosol] → BILR M7 [extracellular space]. beta-glucuronidase reaction product export BILR M7, no gene assigned.
- Bosentan Glucuronide [extracellular space] + H+ [extracellular space] → Bosentan Glucuronide [cytosol] + H+ [cytosol]. Glucuronate transport in via proton symport Bosentan Glucuronide, no gene assigned.
- Bosentan [cytosol] → Bosentan [extracellular space]. beta-glucuronidase reaction product export Bosentan, no gene assigned.
- Benzoic Acid Glucuronide [extracellular space] + H+ [extracellular space] → Benzoic Acid Glucuronide [cytosol] + H+ [cytosol]. Glucuronate transport in via proton symport Benzoic Acid Glucuronide, no gene assigned.
- benzoate [cytosol] → benzoate [extracellular space]. beta-glucuronidase reaction product export Benzoate, no gene assigned.
- S-carboxy ibuprofen glucuronide [extracellular space] + H+ [extracellular space] → S-carboxy ibuprofen glucuronide [cytosol] + H+ [cytosol]. Glucuronate transport in via proton symport (in),S-carboxy ibuprofen glucuronide, no gene assigned.
- S-carboxy ibuprofen [cytosol] → S-carboxy ibuprofen [extracellular space]. beta-glucuronidase reaction product export,S-carboxy ibuprofen, no gene assigned.
- calcium(2+) [extracellular space] + H+ [cytosol] → calcium(2+) [cytosol] + H+ [extracellular space]. Calcium transport via proton antiport, irreversible, no gene assigned.
- Carbamazepine Glucuronide [extracellular space] + H+ [extracellular space] → Carbamazepine Glucuronide [cytosol] + H+ [cytosol]. Glucuronate transport in via proton symport Carbamazepine Glucuronide, no gene assigned.
- Carbamazepine [cytosol] → Carbamazepine [extracellular space]. beta-glucuronidase reaction product export Carbamazepine, no gene assigned.
- ATP [cytosol] + Cadmium [cytosol] + H2O [cytosol] → ADP [cytosol] + Cadmium [extracellular space] + H+ [cytosol] + phosphate [cytosol]. cadmium transport out via ABC system (EC 3.6.3.3, 3.6.3.46), encoded by SAG0060_RS120300 or SAG0060_RS120265 or SAG0060_RS120275.
- Cadmium [cytosol] + H+ [extracellular space] + potassium [extracellular space] ⇌ Cadmium [extracellular space] + H+ [cytosol] + potassium [cytosol]. cadmium transport out via antiport, reversible, encoded by SAG0060_RS0111360.
- potassium [extracellular space] ⇌ potassium [cytosol]. potassium transport via uniport reversible (facilitated diffusion), no gene assigned.
- H+ [extracellular space] + potassium [cytosol] → H+ [cytosol] + potassium [extracellular space]. potassium proton antiporter irreversible, encoded by (SAG0060_RS117865 or SAG0060_RS117680) or (SAG0060_RS117870 or SAG0060_RS117675).
- H+ [extracellular space] + potassium [extracellular space] + Zinc [cytosol] ⇌ H+ [cytosol] + potassium [cytosol] + Zinc [extracellular space]. Zinc transport out via antiport, encoded by SAG0060_RS0111360.
- ATP [cytosol] + H2O [cytosol] + Zinc [extracellular space] → ADP [cytosol] + H+ [cytosol] + phosphate [cytosol] + Zinc [cytosol]. zinc transport via ABC system (EC 3.6.3.5), encoded by SAG0060_RS121750 and unknown gene and SAG0060_RS121745.
- CD6168 Glucuronide [extracellular space] + H+ [extracellular space] → CD6168 Glucuronide [cytosol] + H+ [cytosol]. Glucuronate transport in via proton symport CD6168 Glucuronide, no gene assigned.
- CD6168 [cytosol] → CD6168 [extracellular space]. beta-glucuronidase reaction product export CD6168, no gene assigned.
- cellobiose [extracellular space] + Phosphoenolpyruvate [cytosol] → 6-Phospho-beta-D-glucosyl-(1,4)-D-glucose [cytosol] + Pyruvate [cytosol]. cellobiose transport via PEPPyr PTS, encoded by (SAG0060_RS118675 and SAG0060_RS118685) or SAG0060_RS118680.
- ATP [cytosol] + L-cysteinylglycine [extracellular space] + H2O [cytosol] → ADP [cytosol] + L-cysteinylglycine [cytosol] + H+ [cytosol] + phosphate [cytosol]. L-cysteinylglycine transport via ABC system, encoded by SAG0060_RS116260 or (SAG0060_RS114420 or SAG0060_RS116270) or (SAG0060_RS116265 or SAG0060_RS114415) or (SAG0060_RS116280 or SAG0060_RS120925).
- Chloramphenicol 3-Glucuronide [extracellular space] + H+ [extracellular space] → Chloramphenicol 3-Glucuronide [cytosol] + H+ [cytosol]. Glucuronate transport in via proton symport Chloramphenicol 3-Glucuronide, no gene assigned.
- ATP [cytosol] + Choline [extracellular space] + H2O [cytosol] → ADP [cytosol] + Choline [cytosol] + H+ [cytosol] + phosphate [cytosol]. choline transport via ABC system, encoded by SAG0060_RS122105 and SAG0060_RS122110 and SAG0060_RS122115 and SAG0060_RS122100.
- ATP [cytosol] + Choline sulfate [extracellular space] + H2O [cytosol] → ADP [cytosol] + Choline sulfate [cytosol] + H+ [cytosol] + phosphate [cytosol]. Choline ABC transport, encoded by SAG0060_RS122100 and SAG0060_RS122115 and SAG0060_RS122105 and SAG0060_RS122110.
- Carboxycelecoxib Glucuronide [extracellular space] + H+ [extracellular space] → Carboxycelecoxib Glucuronide [cytosol] + H+ [cytosol]. Glucuronate transport in via proton symport Carboxycelecoxib Glucuronide, no gene assigned.
- Carboxycelecoxib [cytosol] → Carboxycelecoxib [extracellular space]. beta-glucuronidase reaction product export Carboxycelecoxib, no gene assigned.
- Celecoxib Glucuronide [extracellular space] + H+ [extracellular space] → Celecoxib Glucuronide [cytosol] + H+ [cytosol]. Glucuronate transport in via proton symport Celecoxib Glucuronide, no gene assigned.
- Celecoxib [cytosol] → Celecoxib [extracellular space]. beta-glucuronidase reaction product export Celecoxib, no gene assigned.
- Clopidogrel Carboxylic Acid [cytosol] → Clopidogrel Carboxylic Acid [extracellular space]. beta-glucuronidase reaction product export Clopidogrel Carboxylic Acid, no gene assigned.
- Clopidogrel Acyl-Beta-D-Glucuronide [extracellular space] + H+ [extracellular space] → Clopidogrel Acyl-Beta-D-Glucuronide [cytosol] + H+ [cytosol]. Glucuronate transport in via proton symport Clopidogrel Acyl-Beta-D-Glucuronide, no gene assigned.
- CO2 [extracellular space] ⇌ CO2 [cytosol]. CO2 Transporter via Diffusion, no gene assigned.
- Co2+ [cytosol] ⇌ Co2+ [extracellular space]. cobalt transport in/out via permease (no H+), encoded by SAG0060_RS113835 or SAG0060_RS113070 or SAG0060_RS118220.
- ATP [cytosol] + L-Carnitine [extracellular space] + H2O [cytosol] → ADP [cytosol] + L-Carnitine [cytosol] + H+ [cytosol] + phosphate [cytosol]. L-carnitine transport via ABC system, encoded by SAG0060_RS122110 and SAG0060_RS122105 and SAG0060_RS122115 and SAG0060_RS122100.
- cerivastatin-M1 [cytosol] → cerivastatin-M1 [extracellular space]. beta-glucuronidase reaction product export cerivastatin-M1, no gene assigned.
- cerivastatin-M23 [cytosol] → cerivastatin-M23 [extracellular space]. beta-glucuronidase reaction product export cerivastatin-M23, no gene assigned.
- ATP [cytosol] + crotonobetaine [extracellular space] + H2O [cytosol] → ADP [cytosol] + crotonobetaine [cytosol] + H+ [cytosol] + phosphate [cytosol]. Crotono-betaine ABC transport, encoded by SAG0060_RS115820 and SAG0060_RS115815 and SAG0060_RS115820.
- cerivastatin-M1-glucuronide [extracellular space] + H+ [extracellular space] → cerivastatin-M1-glucuronide [cytosol] + H+ [cytosol]. Glucuronate transport in via proton symport cerivastatin-M1-glucuronide, no gene assigned.

Subsystem: Transport, extracellular